Biosynthesis of nucleotide sugars - Arcobacter aquimarinus
KEGG pathway aaqi01250
Organism: Arcobacter aquimarinus (Prokaryotes > Bacteria > Campylobacterota > Arcobacter)
The steps and any description are KEGG's general ones. This genome's genes are matched to them by orthology.
Class: Pathway map

UDP-MurNAc biosynthesis, Fru-6P => UDP-MurNAc (module M00995, complete in this genome)
(1) D-Fructose 6-phosphate => D-Glucosamine 6-phosphate. L-Glutamine + D-Fructose 6-phosphate <=> L-Glutamate + D-Glucosamine 6-phosphate (R00768, EC 2.6.1.16). Catalysed by glutamine---fructose-6-phosphate transaminase (isomerizing): glmS (AAQM_0507).
(2) D-Glucosamine 6-phosphate => alpha-D-Glucosamine 1-phosphate. alpha-D-Glucosamine 1-phosphate <=> D-Glucosamine 6-phosphate (R02060, EC 5.4.2.10). Catalysed by phosphoglucosamine mutase: glmM (AAQM_0172).
(3) alpha-D-Glucosamine 1-phosphate => N-Acetyl-alpha-D-glucosamine 1-phosphate. Acetyl-CoA + alpha-D-Glucosamine 1-phosphate <=> CoA + N-Acetyl-alpha-D-glucosamine 1-phosphate (R05332, EC 2.3.1.157). Catalysed by bifunctional UDP-N-acetylglucosamine pyrophosphorylase / glucosamine-1-phosphate N-acetyltransferase: glmU (AAQM_2364).
(4) N-Acetyl-alpha-D-glucosamine 1-phosphate => UDP-N-acetyl-alpha-D-glucosamine. UTP + N-Acetyl-alpha-D-glucosamine 1-phosphate <=> Diphosphate + UDP-N-acetyl-alpha-D-glucosamine (R00416, EC 2.7.7.23). Catalysed by bifunctional UDP-N-acetylglucosamine pyrophosphorylase / glucosamine-1-phosphate N-acetyltransferase: glmU.
(5) UDP-N-acetyl-alpha-D-glucosamine => UDP-N-acetyl-3-(1-carboxyvinyl)-D-glucosamine. Phosphoenolpyruvate + UDP-N-acetyl-alpha-D-glucosamine <=> UDP-N-acetyl-3-(1-carboxyvinyl)-D-glucosamine + Orthophosphate (R00660, EC 2.5.1.7). Catalysed by UDP-N-acetylglucosamine 1-carboxyvinyltransferase: murA (AAQM_2046).
(6) UDP-N-acetyl-3-(1-carboxyvinyl)-D-glucosamine => UDP-N-acetylmuramate. UDP-N-acetylmuramate + NAD+ <=> UDP-N-acetyl-3-(1-carboxyvinyl)-D-glucosamine + NADH + H+ (R03191, EC 1.3.1.98). Catalysed by UDP-N-acetylmuramate dehydrogenase: murB (AAQM_2393). Alternatively: UDP-N-acetylmuramate + NADP+ <=> UDP-N-acetyl-3-(1-carboxyvinyl)-D-glucosamine + NADPH + H+ (R03192, EC 1.3.1.98). Catalysed by UDP-N-acetylmuramate dehydrogenase: murB.

CMP-KDO biosynthesis, ribulose-5P => CMP-KDO (module M00063, complete in this genome)
(1) D-Ribulose 5-phosphate => D-Arabinose 5-phosphate. D-Arabinose 5-phosphate <=> D-Ribulose 5-phosphate (R01530, EC 5.3.1.13). Catalysed by arabinose-5-phosphate isomerase: kpsF (AAQM_0053).
(2) D-Arabinose 5-phosphate => 3-Deoxy-D-manno-octulosonate 8-phosphate. 3-Deoxy-D-manno-octulosonate 8-phosphate + Orthophosphate <=> Phosphoenolpyruvate + D-Arabinose 5-phosphate + H2O (R03254, EC 2.5.1.55). Catalysed by 2-dehydro-3-deoxyphosphooctonate aldolase (KDO 8-P synthase): kdsA (AAQM_2041).
(3) 3-Deoxy-D-manno-octulosonate 8-phosphate => 3-Deoxy-D-manno-octulosonate. 3-Deoxy-D-manno-octulosonate 8-phosphate + H2O <=> 3-Deoxy-D-manno-octulosonate + Orthophosphate (R03350, EC 3.1.3.45). Catalysed by 3-deoxy-D-manno-octulosonate 8-phosphate phosphatase (KDO 8-P phosphatase): kdsC (AAQM_1074).
(4) 3-Deoxy-D-manno-octulosonate => CMP-3-deoxy-D-manno-octulosonate. CTP + 3-Deoxy-D-manno-octulosonate <=> Diphosphate + CMP-3-deoxy-D-manno-octulosonate (R03351, EC 2.7.7.38). Catalysed by 3-deoxy-manno-octulosonate cytidylyltransferase (CMP-KDO synthetase): kdsB (AAQM_1474).

dTDP-L-Rha biosynthesis, Glc-1P => dTDP-L-Rha (module M00793, complete in this genome)
(1) D-Glucose 1-phosphate => dTDP-glucose. dTTP + D-Glucose 1-phosphate <=> Diphosphate + dTDP-glucose (R02328, EC 2.7.7.24). Catalysed by glucose-1-phosphate thymidylyltransferase: AAQM_1988.
(2) dTDP-glucose => dTDP-4-oxo-6-deoxy-D-glucose. dTDP-glucose <=> dTDP-4-oxo-6-deoxy-D-glucose + H2O (R06513, EC 4.2.1.46). Catalysed by dTDP-glucose 4,6-dehydratase: AAQM_1985, AAQM_2384.
(3) dTDP-4-oxo-6-deoxy-D-glucose <=> dTDP-4-dehydro-beta-L-rhamnose (R06514, EC 5.1.3.13). Catalysed by dTDP-4-dehydrorhamnose 3,5-epimerase: AAQM_1987, AAQM_2012.
(4) dTDP-4-dehydro-beta-L-rhamnose => dTDP-L-rhamnose. dTDP-L-rhamnose + NADP+ <=> dTDP-4-dehydro-beta-L-rhamnose + NADPH + H+ (R02777, EC 1.1.1.133). Catalysed by dTDP-4-dehydrorhamnose reductase: AAQM_1986.

ADP-LDmanHep biosynthesis, sedoheptulose-7P => ADP-LDmanHep (module M00064, partly present)
(1) Sedoheptulose 7-phosphate <=> D-glycero-beta-D-manno-Heptose 7-phosphate (R05645, EC 5.3.1.28). Catalysed by D-sedoheptulose 7-phosphate isomerase: gmhA (AAQM_1968).
(2) D-glycero-beta-D-manno-Heptose 7-phosphate => D-glycero-beta-D-manno-Heptose 1,7-bisphosphate. ATP + D-glycero-beta-D-manno-Heptose 7-phosphate <=> ADP + D-glycero-beta-D-manno-Heptose 1,7-bisphosphate (R05646, EC 2.7.1.167). Catalysed by D-beta-D-heptose 7-phosphate kinase / D-beta-D-heptose 1-phosphate adenosyltransferase: waaE (AAQM_1967).
(3) D-glycero-beta-D-manno-Heptose 1,7-bisphosphate => D-glycero-beta-D-manno-Heptose 1-phosphate. Reaction R05647. No gene is listed for this step.
(4) D-glycero-beta-D-manno-Heptose 1-phosphate => ADP-D-glycero-beta-D-manno-heptose. ATP + D-glycero-beta-D-manno-Heptose 1-phosphate <=> Diphosphate + ADP-D-glycero-beta-D-manno-heptose (R05644, EC 2.7.7.70). Catalysed by D-beta-D-heptose 7-phosphate kinase / D-beta-D-heptose 1-phosphate adenosyltransferase: waaE.
(5) ADP-D-glycero-beta-D-manno-heptose <=> ADP-L-glycero-beta-D-manno-heptose (R05176, EC 5.1.3.20). Catalysed by ADP-L-glycero-D-manno-heptose 6-epimerase: waaD (AAQM_1966).

CDP-Abe biosynthesis, Glc-1P => CDP-Abe (module M01030, partly present)
(1) D-Glucose 1-phosphate => CDP-glucose. CTP + D-Glucose 1-phosphate <=> Diphosphate + CDP-glucose (R00956, EC 2.7.7.33). Catalysed by glucose-1-phosphate cytidylyltransferase: AAQM_2031.
(2) CDP-glucose => CDP-4-dehydro-6-deoxy-D-glucose. CDP-glucose <=> CDP-4-dehydro-6-deoxy-D-glucose + H2O (R02426, EC 4.2.1.45). Catalysed by CDP-glucose 4,6-dehydratase: AAQM_2030.
(3) CDP-4-dehydro-6-deoxy-D-glucose => CDP-4-dehydro-3,6-dideoxy-D-glucose. CDP-4-dehydro-3,6-dideoxy-D-glucose + NAD+ + H2O <=> CDP-4-dehydro-6-deoxy-D-glucose + NADH + H+ (R03391, EC 1.17.1.1). Catalysed by CDP-4-dehydro-6-deoxyglucose reductase, E1: AAQM_2026. Alternatively: CDP-4-dehydro-3,6-dideoxy-D-glucose + NADP+ + H2O <=> CDP-4-dehydro-6-deoxy-D-glucose + NADPH + H+ (R03392, EC 1.17.1.1). Catalysed by CDP-4-dehydro-6-deoxyglucose reductase, E1: AAQM_2026.
(4) CDP-4-dehydro-3,6-dideoxy-D-glucose => CDP-abequose. Reaction R08711. No gene is listed for this step.

UDP-ManNAc3NAcA biosynthesis, UDP-GlcNAc => UDP-ManNAc3NAcA (module M01035, partly present)
(1) UDP-N-acetyl-alpha-D-glucosamine => UDP-N-acetyl-2-amino-2-deoxy-D-glucuronate. UDP-N-acetyl-alpha-D-glucosamine + 2 NAD+ + H2O <=> UDP-N-acetyl-2-amino-2-deoxy-D-glucuronate + 2 NADH + 2 H+ (R00421, EC 1.1.1.136). Catalysed by UDP-N-acetyl-D-glucosamine/UDP-N-acetyl-D-galactosamine dehydrogenase: AAQM_2035.
(2) UDP-N-acetyl-2-amino-2-deoxy-D-glucuronate => UDP-2-acetamido-2-deoxy-alpha-D-ribo-hex-3-uluronate. UDP-N-acetyl-2-amino-2-deoxy-D-glucuronate + NAD+ <=> UDP-2-acetamido-2-deoxy-alpha-D-ribo-hex-3-uluronate + NADH + H+ (R10140, EC 1.1.1.335). Catalysed by UDP-N-acetyl-2-amino-2-deoxyglucuronate dehydrogenase: AAQM_2034.
(3) UDP-2-acetamido-2-deoxy-alpha-D-ribo-hex-3-uluronate => UDP-2-acetamido-3-amino-2,3-dideoxy-alpha-D-glucuronate. UDP-2-acetamido-2-deoxy-alpha-D-ribo-hex-3-uluronate + L-Glutamate <=> UDP-2-acetamido-3-amino-2,3-dideoxy-alpha-D-glucuronate + 2-Oxoglutarate (R10141, EC 2.6.1.98). Catalysed by UDP-2-acetamido-2-deoxy-ribo-hexuluronate aminotransferase: AAQM_2032.
(4) UDP-2-acetamido-3-amino-2,3-dideoxy-alpha-D-glucuronate => UDP-2,3-diacetamido-2,3-dideoxy-alpha-D-glucuronate. Acetyl-CoA + UDP-2-acetamido-3-amino-2,3-dideoxy-alpha-D-glucuronate <=> CoA + UDP-2,3-diacetamido-2,3-dideoxy-alpha-D-glucuronate (R10100, EC 2.3.1.201). Catalysed by UDP-2-acetamido-3-amino-2,3-dideoxy-glucuronate N-acetyltransferase: AAQM_2033.
(5) UDP-2,3-diacetamido-2,3-dideoxy-alpha-D-glucuronate => UDP-2,3-diacetamido-2,3-dideoxy-alpha-D-mannuronate. Reaction R09600. No gene is listed for this step.

CMP-Pse5Ac7Ac biosynthesis, UDP-GlcNAc => CMP-Pse5Ac7Ac (module M01007, partly present)
(1) UDP-N-acetyl-alpha-D-glucosamine => UDP-2-acetamido-2,6-dideoxy-beta-L-arabino-hexos-4-ulose. UDP-N-acetyl-alpha-D-glucosamine <=> UDP-2-acetamido-2,6-dideoxy-beta-L-arabino-hexos-4-ulose + H2O (R09697, EC 4.2.1.115). Catalysed by UDP-N-acetylglucosamine 4,6-dehydratase: pseB (AAQM_2376).
(2) UDP-2-acetamido-2,6-dideoxy-beta-L-arabino-hexos-4-ulose => UDP-4-amino-4,6-dideoxy-N-acetyl-beta-L-altrosamine. Reaction R09825. No gene is listed for this step.
(3) UDP-4-amino-4,6-dideoxy-N-acetyl-beta-L-altrosamine => UDP-2,4-bis(acetamido)-2,4,6-trideoxy-beta-L-altropyranose. Reaction R09842. No gene is listed for this step.
(4) UDP-2,4-bis(acetamido)-2,4,6-trideoxy-beta-L-altropyranose => 2,4-Bis(acetamido)-2,4,6-trideoxy-beta-L-altropyranose. UDP-2,4-bis(acetamido)-2,4,6-trideoxy-beta-L-altropyranose + H2O <=> 2,4-Bis(acetamido)-2,4,6-trideoxy-beta-L-altropyranose + UDP (R09834, EC 3.6.1.57). Catalysed by UDP-2,4-diacetamido-2,4,6-trideoxy-beta-L-altropyranose hydrolase: pseG (AAQM_2373).
(5) 2,4-Bis(acetamido)-2,4,6-trideoxy-beta-L-altropyranose => Pseudaminic acid. 2,4-Bis(acetamido)-2,4,6-trideoxy-beta-L-altropyranose + Phosphoenolpyruvate + H2O <=> Pseudaminic acid + Orthophosphate (R09841, EC 2.5.1.97). Catalysed by pseudaminic acid synthase: pseI (AAQM_2371).
(6) Pseudaminic acid => CMP-pseudaminic acid. Pseudaminic acid + CTP <=> CMP-pseudaminic acid + Diphosphate (R09843, EC 2.7.7.81). Catalysed by pseudaminic acid cytidylyltransferase: pseF (AAQM_2374).

UDP-Glc biosynthesis, Glc => UDP-Glc (module M00549, partly present)
(1) alpha-D-Glucose => alpha-D-Glucose 6-phosphate. Reaction R01786 or R02189. No gene is listed for this step.
(2) alpha-D-Glucose 6-phosphate => D-Glucose 1-phosphate. D-Glucose 1-phosphate <=> alpha-D-Glucose 6-phosphate (R00959, EC 5.4.2.2). Catalysed by phosphomannomutase / phosphoglucomutase: AAQM_0856, AAQM_1928.
(3) D-Glucose 1-phosphate => UDP-glucose. UTP + D-Glucose 1-phosphate <=> Diphosphate + UDP-glucose (R00289, EC 2.7.7.9). Catalysed by UTP--glucose-1-phosphate uridylyltransferase: galU (AAQM_0855).

Further reactions
* UDP-N-acetyl-alpha-D-glucosamine => UDP-2-acetamido-4-dehydro-2,6-dideoxyglucose. UDP-N-acetyl-alpha-D-glucosamine <=> UDP-2-acetamido-4-dehydro-2,6-dideoxyglucose + H2O (R10266, EC 4.2.1.135). Catalysed by UDP-N-acetylglucosamine 4,6-dehydratase: AAQM_2011.
* D-Mannose 6-phosphate <=> D-Mannose 1-phosphate (R01818, EC 5.4.2.8). Catalysed by phosphomannomutase / phosphoglucomutase: AAQM_0856, AAQM_1928.
* Sedoheptulose 7-phosphate <=> D-glycero-alpha-D-manno-Heptose 7-phosphate (R09769, EC 5.3.1.28). Catalysed by D-sedoheptulose 7-phosphate isomerase: gmhA.
* UDP-N-acetyl-D-galactosamine => UDP-N-acetyl-D-galactosaminuronic acid. UDP-N-acetyl-D-galactosamine + 2 NAD+ + H2O <=> UDP-N-acetyl-D-galactosaminuronic acid + 2 NADH + 2 H+ (R06894, EC 1.1.1.-). Catalysed by UDP-N-acetyl-D-glucosamine/UDP-N-acetyl-D-galactosamine dehydrogenase: AAQM_2035.
* UDP-glucose <=> UDP-alpha-D-galactose (R00291, EC 5.1.3.2). Catalysed by UDP-glucose 4-epimerase: AAQM_2018.
* alpha-D-Glucose 6-phosphate <=> D-Fructose 6-phosphate (R13199, EC 5.3.1.9). Catalysed by glucose-6-phosphate isomerase: pgi (AAQM_0854).

Modules complete in this genome
* CMP-KDO biosynthesis, ribulose-5P => CMP-KDO (M00063)
* dTDP-L-Rha biosynthesis, Glc-1P => dTDP-L-Rha (M00793)
* UDP-GlcNAc biosynthesis, prokaryotes, Fru-6P => UDP-GlcNAc (M00909)
* UDP-MurNAc biosynthesis, Fru-6P => UDP-MurNAc (M00995)
